One carbon pool by folate in an organism or community that the file does not name
Subsystem of CreolePotato (oquinterol/GEMs-Phureja-Creole), a genome-scale metabolic model of an organism or community that the file does not name. It holds 14 reactions and 8 genes.
The model file names no subsystems; reactions are grouped by the subsystem or pathway that their identifiers have in BiGG, VMH, KEGG or MetaCyc, so a group may be only a fragment of its pathway.

1. 5,6,7,8-Tetrahydrofolate:NADP+ oxidoreductase (rxn00686_c0), EC 1.5.1.3
   NADP + Tetrahydrofolate <=> NADPH + H+ + Dihydrofolate  (cytosol)
   Genes: DHFR-TS [g24343.t1]

2. 5,6,7,8-Tetrahydrofolate:NADP+ oxidoreductase (rxn00686_m0), EC 1.5.1.3
   NADP + Tetrahydrofolate <=> NADPH + H+ + Dihydrofolate  (m0)
   Genes: DHFR-TS [g24343.t1]

3. Formate:tetrahydrofolate ligase (ADP-forming) (rxn00690_c0), EC 6.3.4.3
   ATP + Formate + Tetrahydrofolate <=> ADP + Phosphate + 10-Formyltetrahydrofolate  (cytosol)
   Genes: THFS [g1033.t1] or g183294.t1 or THFS [g207.t1]

4. 5,10-Methenyltetrahydrofolate 5-hydrolase(decyclizing) (rxn01211_c0), EC 3.5.4.9
   H2O + 5-10-Methenyltetrahydrofolate <=> H+ + 10-Formyltetrahydrofolate  (cytosol)
   Genes: g183294.t1

5. 5,10-methylenetetrahydrofolate:NADP+ oxidoreductase (rxn00907_d0), EC 1.5.1.5
   NADP + 5-10-Methylenetetrahydrofolate <=> NADPH + 5-10-Methenyltetrahydrofolate  (d0)
   Genes: g183294.t1

6. 5,10-Methenyltetrahydrofolate 5-hydrolase(decyclizing) (rxn01211_d0), EC 3.5.4.9
   H2O + 5-10-Methenyltetrahydrofolate <=> H+ + 10-Formyltetrahydrofolate  (d0)
   Genes: g183294.t1

7. S-Aminomethyldihydrolipoylprotein:(6S)-tetrahydrofolate (rxn01652_d0), EC 2.1.2.10
   H2O + 5-10-Methenyltetrahydrofolate <=> H+ + 5-Formyltetrahydrofolate  (d0)
   Genes: GCST [g32719.t1]

8. 5,10-methylenetetrahydrofolate:NADP+ oxidoreductase (rxn00907_m0), EC 1.5.1.5
   NADP + 5-10-Methylenetetrahydrofolate <=> NADPH + 5-10-Methenyltetrahydrofolate  (m0)
   Genes: g183294.t1

9. 5,10-Methenyltetrahydrofolate 5-hydrolase(decyclizing) (rxn01211_m0), EC 3.5.4.9
   H2O + 5-10-Methenyltetrahydrofolate <=> H+ + 10-Formyltetrahydrofolate  (m0)
   Genes: g183294.t1

10. S-Aminomethyldihydrolipoylprotein:(6S)-tetrahydrofolate (rxn01652_m0), EC 2.1.2.10
   H2O + 5-10-Methenyltetrahydrofolate <=> H+ + 5-Formyltetrahydrofolate  (m0)
   Genes: GCST [g32719.t1]

11. 5-Formyltetrahydrofolate cyclo-ligase (ADP-forming) (rxn01653_m0), EC 6.3.3.2
   ATP + 5-Formyltetrahydrofolate <=> ADP + Phosphate + 5-10-Methenyltetrahydrofolate  (m0)
   Genes: g46766.t1 or g66029.t1 or g67642.t1

12. 5-methyltetrahydrofolate:NAD+ oxidoreductase (rxn04954_c0), EC 1.5.1.20
   NAD + 5-Methyltetrahydrofolate <=> NADH + H+ + 5-10-Methylenetetrahydrofolate  (cytosol)
   Genes: MTHFR1 [g175358.t1] or MTHFR1 [g176158.t1] or MTHFR1 [g86907.t1]

13. 5,10-methylenetetrahydrofolate:NADP+ oxidoreductase (rxn00907_c0), EC 1.5.1.5
   NADP + 5-10-Methylenetetrahydrofolate <=> NADPH + 5-10-Methenyltetrahydrofolate  (cytosol)
   Genes: g183294.t1

14. S-Aminomethyldihydrolipoylprotein:(6S)-tetrahydrofolate (rxn01652_c0), EC 2.1.2.10
   H2O + 5-10-Methenyltetrahydrofolate <=> H+ + 5-Formyltetrahydrofolate  (cytosol)
   Genes: GCST [g32719.t1]

Genes: DHFR-TS, THFS, g183294.t1, GCST, g46766.t1, g66029.t1, g67642.t1, MTHFR1